Cardiolipin Biosynthesis CL(a-13:0/17:0/22:0/22:0) (SMP0302304)

Organism: Mus musculus
Category: Metabolite Pathway / Metabolic

Summary:
Cardiolipin (CL) is an important component of the inner mitochondrial membrane where it constitutes about 20% of the total lipid composition. It is essential for the optimal function of numerous enzymes that are involved in mitochondrial energy metabolism (Wikipedia). Cardiolipin biosynthesis occurs mainly in the mitochondria, but there also exists an alternative synthesis route for CDP-diacylglycerol that takes place in the endoplasmic reticulum. This second route may supplement this pathway. All membrane-localized enzymes are coloured dark green in the image. First, dihydroxyacetone phosphate (or glycerone phosphate) from glycolysis is used by the cytosolic enzyme glycerol-3-phosphate dehydrogenase [NAD(+)] to synthesize sn-glycerol 3-phosphate. Second, the mitochondrial outer membrane enzyme glycerol-3-phosphate acyltransferase esterifies an acyl-group to the sn-1 position of sn-glycerol 3-phosphate to form 1-acyl-sn-glycerol 3-phosphate (lysophosphatidic acid or LPA). Third, the enzyme 1-acyl-sn-glycerol-3-phosphate acyltransferase converts LPA into phosphatidic acid (PA or 1,2-diacyl-sn-glycerol 3-phosphate) by esterifying an acyl-group to the sn-2 position of the glycerol backbone. PA is then transferred to the inner mitochondrial membrane to continue cardiolipin synthesis. Fourth, magnesium-dependent phosphatidate cytidylyltransferase catalyzes the conversion of PA into CDP-diacylglycerol. Fifth, CDP-diacylglycerol--glycerol-3-phosphate 3-phosphatidyltransferase synthesizes phosphatidylglycerophosphate (PGP). Sixth, phosphatidylglycerophosphatase and protein-tyrosine phosphatase dephosphorylates PGP to form phosphatidylglycerol (PG). Last, cardiolipin synthase catalyzes the synthesis of cardiolipin by transferring a phosphatidyl group from a second CDP-diacylglycerol to PG. It requires a divalent metal cation cofactor.

References:
PMID 3027100, PMID 3755721, PMID 3015943, PMID 1721057, PMID 16682971, PMID 16141072